Reactions with no subsystem in Haemophilus influenzae Rd KW20 (part 1 of 4)
Subsystem of Haemophilus influenzae Rd KW20 SEED model (ModelSEED/ProjectNotebooks), a genome-scale metabolic model of Haemophilus influenzae Rd KW20. It holds 639 reactions and 315 genes.

1. EX_cpd00441_b
   (CH3)3N ⇌  (extracellular)

2. EX_cpd01914_b
   L-Methionine S-oxide ⇌  (extracellular)

3. EX_cpd03343_b
   Phenylpropanoate ⇌  (extracellular)

4. EX_cpd00073_b
   Urea ⇌  (extracellular)

5. EX_cpd00249_b
   Uridine ⇌  (extracellular)

6. EX_cpd00305_b
   Thiamin ⇌  (extracellular)

7. EX_cpd03279_b
   Deoxyinosine ⇌  (extracellular)

8. EX_cpd00971_b
   Na+ ⇌  (extracellular)

9. EX_cpd11590_b
   met-L-ala-L ⇌  (extracellular)

10. EX_cpd00322_b
   L-Isoleucine ⇌  (extracellular)

11. EX_cpd00069_b
   L-Tyrosine ⇌  (extracellular)

12. EX_cpd00184_b
   Thymidine ⇌  (extracellular)

13. EX_cpd00654_b
   Deoxycytidine ⇌  (extracellular)

14. EX_cpd00063_b
   Ca2+ ⇌  (extracellular)

15. EX_cpd00001_b
   H2O ⇌  (extracellular)

16. EX_cpd11586_b
   ala-L-glu-L ⇌  (extracellular)

17. EX_cpd00027_b
   D-Glucose ⇌  (extracellular)

18. EX_cpd00412_b
   Deoxyuridine ⇌  (extracellular)

19. EX_cpd11589_b
   gly-asp-L ⇌  (extracellular)

20. EX_cpd00811_b
   (CH3)3NO ⇌  (extracellular)

21. EX_cpd15603_b
   Gly-Cys ⇌  (extracellular)

22. EX_cpd00106_b
   Fumarate ⇌  (extracellular)

23. EX_cpd03847_b
   Myristic acid ⇌  (extracellular)

24. EX_cpd11588_b
   gly-pro-L ⇌  (extracellular)

25. EX_cpd00159_b
   L-Lactate ⇌  (extracellular)

26. EX_cpd00644_b
   PAN ⇌  (extracellular)

27. EX_cpd00060_b
   L-Methionine ⇌  (extracellular)

28. EX_cpd00048_b
   Sulfate ⇌  (extracellular)

29. EX_cpd00036_b
   Succinate ⇌  (extracellular)

30. EX_cpd00082_b
   D-Fructose ⇌  (extracellular)

31. EX_cpd00367_b
   Cytidine ⇌  (extracellular)

32. EX_cpd01242_b
   Thyminose ⇌  (extracellular)

33. EX_cpd00023_b
   L-Glutamate ⇌  (extracellular)

34. EX_cpd00142_b
   Acetoacetate ⇌  (extracellular)

35. EX_cpd15605_b
   Gly-Phe ⇌  (extracellular)

36. EX_cpd00105_b
   D-Ribose ⇌  (extracellular)

37. EX_cpd00092_b
   Uracil ⇌  (extracellular)

38. EX_cpd00108_b
   Galactose ⇌  (extracellular)

39. EX_cpd00064_b
   Ornithine ⇌  (extracellular)

40. EX_cpd00156_b
   L-Valine ⇌  (extracellular)

41. EX_cpd15606_b
   Gly-Tyr ⇌  (extracellular)

42. EX_cpd00009_b
   Phosphate ⇌  (extracellular)

43. EX_cpd00100_b
   Glycerol ⇌  (extracellular)

44. EX_cpd00065_b
   L-Tryptophan ⇌  (extracellular)

45. EX_cpd00637_b
   D-Methionine ⇌  (extracellular)

46. EX_cpd10515_b
   Fe2+ ⇌  (extracellular)

47. EX_cpd00030_b
   Mn2+ ⇌  (extracellular)

48. EX_cpd11591_b
   Gly-Met ⇌  (extracellular)

49. EX_cpd00254_b
   Mg ⇌  (extracellular)

50. EX_cpd11582_b
   ala-L-Thr-L ⇌  (extracellular)

51. EX_cpd00054_b
   L-Serine ⇌  (extracellular)

52. EX_cpd01080_b
   ocdca ⇌  (extracellular)

53. EX_cpd00067_b
   H+ ⇌  (extracellular)

54. EX_cpd00034_b
   Zn2+ ⇌  (extracellular)

55. EX_cpd15604_b
   Gly-Leu ⇌  (extracellular)

56. EX_cpd00149_b
   Co2+ ⇌  (extracellular)

57. EX_cpd00154_b
   Xylose ⇌  (extracellular)

58. EX_cpd11580_b
   Gly-Gln ⇌  (extracellular)

59. EX_cpd00438_b
   Deoxyadenosine ⇌  (extracellular)

60. EX_cpd00107_b
   L-Leucine ⇌  (extracellular)

61. EX_cpd00129_b
   L-Proline ⇌  (extracellular)

62. EX_cpd11583_b
   Ala-Leu ⇌  (extracellular)

63. EX_cpd00007_b
   O2 ⇌  (extracellular)

64. EX_cpd00214_b
   Palmitate ⇌  (extracellular)

65. EX_cpd00058_b
   Cu2+ ⇌  (extracellular)

66. EX_cpd00133_b
   Nicotinamide ⇌  (extracellular)

67. EX_cpd00051_b
   L-Arginine ⇌  (extracellular)

68. EX_cpd00211_b
   Butyrate ⇌  (extracellular)

69. EX_cpd11574_b
   Molybdate ⇌  (extracellular)

70. EX_cpd00011_b
   CO2 ⇌  (extracellular)

71. EX_cpd11585_b
   L-alanylglycine ⇌  (extracellular)

72. EX_cpd00205_b
   K+ ⇌  (extracellular)

73. EX_cpd11576_b
   L-methionine R-oxide ⇌  (extracellular)

74. EX_cpd11416_b
   Biomass ⇌  (extracellular)

75. EX_cpd11584_b
   Ala-His ⇌  (extracellular)

76. EX_cpd00080_b
   Glycerol-3-phosphate ⇌  (extracellular)

77. EX_cpd00264_b
   Spermidine ⇌  (extracellular)

78. EX_cpd00099_b
   Cl- ⇌  (extracellular)

79. EX_cpd11593_b
   ala-L-asp-L ⇌  (extracellular)

80. EX_cpd00182_b
   Adenosine ⇌  (extracellular)

81. EX_cpd11592_b
   gly-glu-L ⇌  (extracellular)

82. EX_cpd00277_b
   Deoxyguanosine ⇌  (extracellular)

83. EX_cpd00047_b
   Formate ⇌  (extracellular)

84. EX_cpd11581_b
   gly-asn-L ⇌  (extracellular)

85. EX_cpd10516_b
   fe3 ⇌  (extracellular)

86. EX_cpd00118_b
   Putrescine ⇌  (extracellular)

87. EX_cpd00246_b
   Inosine ⇌  (extracellular)

88. EX_cpd01017_b
   Cys-Gly ⇌  (extracellular)

89. EX_cpd11587_b
   Ala-Gln ⇌  (extracellular)

90. Lysophospholipase L2 (2-acylglycerophosphoethanolamine, n-C18:0) (rxn10372), EC 3.1.1.5
   H2O + 2-Acyl-sn-glycero-3-phosphoethanolamine (n-C18:0) ⇌ H+ + Glycerophosphoethanolamine + ocdca_C18H35O2  (cytosol)
   Genes: peg.615

91. Lysophospholipase L2 (2-acylglycerophosphoethanolamine, n-C16:1) (rxn08842), EC 3.1.1.5
   H2O + 2-Acyl-sn-glycero-3-phosphoethanolamine hexadec-9-enoyl ⇌ H+ + Glycerophosphoethanolamine + hexadecenoate  (cytosol)
   Genes: peg.615

92. Lysophospholipase L1 (2-acylglycerophosphoethanolamine, n-C16:0) (periplasm) (rxn08806), EC 3.1.1.5
   H2O + 1-Acyl-sn-glycero-3-phosphoethanolamine hexadecanoyl ⇌ H+ + Palmitate + Glycerophosphoethanolamine  (cytosol)
   Genes: peg.615

93. Lysophospholipase L2 (2-acylglycerophosphoethanolamine, n-C16:0) (rxn08841), EC 3.1.1.5
   H2O + 2-Acyl-sn-glycero-3-phosphoethanolamine (n-C16:0) ⇌ H+ + Palmitate + Glycerophosphoethanolamine  (cytosol)
   Genes: peg.615

94. Hexadecanoate transport via proton symport (rxn10162)
   H+ [extracellular] + Palmitate [extracellular] ⇌ H+ [cytosol] + Palmitate [cytosol]
   Genes: peg.376

95. Lysophospholipase L1 (2-acylglycerophosphotidate, n-C16:0) (periplasm) (rxn08799), EC 3.1.1.5
   H2O + 1-hexadecanoyl-sn-glycerol 3-phosphate ⇌ H+ + Glycerol-3-phosphate + Palmitate  (cytosol)
   Genes: peg.615

96. glycerol-3-phosphate acyltransferase (C14:1) (rxn08548), EC 2.3.1.15
   Glycerol-3-phosphate + Tetradecenoyl-ACP → ACP + 1-tetradec-7-enoyl-sn-glycerol 3-phosphate  (cytosol)
   Genes: peg.251 or peg.716

97. 2-methylpropionyl-CoA:[acyl-carrier-protein] transferase (rxn05408), EC 2.3.1.0
   Isobutyryl-CoA + ACP ⇌ CoA + isobutyryl-ACP  (cytosol)
   Genes: peg.147

98. 2-methylpropionyl-ACP:malonyl-[acyl-carrier-protein] C-acyltransferase (decarboxylating) (rxn05409), EC 2.3.1.0
   H+ + Malonyl-acyl-carrierprotein- + isobutyryl-ACP → CO2 + ACP + 4-methyl-3-oxo-pentanoyl-ACP  (cytosol)
   Genes: peg.148

99. 2-methylbutanoyl-CoA:[acyl-carrier-protein] transferase (rxn05358), EC 2.3.1.0
   2-Methylbutyryl-CoA + ACP ⇌ CoA + 2-methylbutyryl-ACP  (cytosol)
   Genes: peg.147

100. 4-methyl-3-oxo-hexanoyl-ACP:malonyl-[acyl-carrier-protein] C-acyltransferase (decarboxylating) (rxn05359), EC 2.3.1.0
   H+ + Malonyl-acyl-carrierprotein- + 2-methylbutyryl-ACP → CO2 + ACP + 4-methyl-3-oxo-hexanoyl-ACP  (cytosol)
   Genes: peg.148

101. 3-methylbutanoyl-CoA:[acyl-carrier-protein] transferase (rxn05383), EC 2.3.1.0
   Isovaleryl-CoA + ACP ⇌ CoA + isovaleryl-ACP  (cytosol)
   Genes: peg.147

102. 3-methylbutanoyl-ACP:malonyl-[acyl-carrier-protein] C-acyltransferase (decarboxylating) (rxn05384), EC 2.3.1.0
   H+ + Malonyl-acyl-carrierprotein- + isovaleryl-ACP → CO2 + ACP + 5-methyl-3-oxo-hexanoyl-ACP  (cytosol)
   Genes: peg.148

103. 14-methyl-pentadecanoyl-ACP:[acyl-carrier-protein] transferase (rxn05456), EC 2.3.1.0
   CoA + 14-methyl-pentadecanoyl-ACP ⇌ fa6coa + ACP  (cytosol)
   Genes: peg.147

104. isohexadecanoyl-1-acylglycerol-3-phosphate O-acyltransferase (rxn10219), EC 2.3.1.51
   fa6coa + 1-isohexadecanoyl-sn-glycerol 3-phosphate → CoA + 1,2-diisohexadecanoyl-sn-glycerol 3-phosphate  (cytosol)
   Genes: peg.702

105. isohexadecanoyl-phosphatidate cytidylyltransferase (rxn10225), EC 2.7.7.41
   CTP + 1,2-diisohexadecanoyl-sn-glycerol 3-phosphate ⇌ PPi + CDP-1,2-diisohexadecanoylglycerol  (cytosol)
   Genes: peg.885

106. isohexadecanoyl-CDPdiacylglycerol:sn-glycerol-3-phosphate 3-phosphatidyltransferase (rxn10264), EC 2.7.8.5
   Glycerol-3-phosphate + CDP-1,2-diisohexadecanoylglycerol ⇌ CMP + Diisohexadecanoylphosphatidylglycerophosphate  (cytosol)
   Genes: peg.117

107. isohexadecanoyl-Phosphatidylglycerophosphate phosphohydrolase (rxn10270), EC 3.1.3.27
   H2O + Diisohexadecanoylphosphatidylglycerophosphate → Phosphate + H+ + Diisohexadecanoylphosphatidylglycerol  (cytosol)
   Genes: peg.1244

108. isohexadecanoyl-CDPdiacylglycerol-serine O-phosphatidyltransferase (rxn10231), EC 2.7.8.8
   L-Serine + CDP-1,2-diisohexadecanoylglycerol → CMP + H+ + Diisohexadecanoylphosphatidylserine  (cytosol)
   Genes: peg.399

109. isohexadecanoyl-phosphatidylserine decarboxylase (rxn10237), EC 4.1.1.65
   2 H+ + Diisohexadecanoylphosphatidylserine ⇌ CO2 + Diisohexadecanoylphosphatidylethanolamine  (cytosol)
   Genes: peg.151

110. isohexadecanoyl-Diacylglycerol kinase (rxn10258), EC 2.7.1.107
   ATP + 1,2-Diisohexadecanoyl-sn-glycerol ⇌ ADP + 1,2-diisohexadecanoyl-sn-glycerol 3-phosphate  (cytosol)
   Genes: peg.314

111. isohexadecanoyl-glycerol-3-phosphate O-acyltransferase (rxn10210), EC 2.3.1.15
   Glycerol-3-phosphate + fa6coa → CoA + 1-isohexadecanoyl-sn-glycerol 3-phosphate  (cytosol)
   Genes: peg.251 or peg.716

112. 12-methyl-tridecanoyl-ACP:[acyl-carrier-protein] transferase (rxn05455), EC 2.3.1.0
   CoA + 12-methyl-tridecanoyl-ACP ⇌ fa1coa + ACP  (cytosol)
   Genes: peg.147

113. isotetradecanoyl-glycerol-3-phosphate O-acyltransferase (rxn10207), EC 2.3.1.15
   Glycerol-3-phosphate + fa1coa → CoA + 1-isotetradecanoyl-sn-glycerol 3-phosphate  (cytosol)
   Genes: peg.251 or peg.716

114. isotetradecanoyl-1-acylglycerol-3-phosphate O-acyltransferase (rxn10216), EC 2.3.1.51
   fa1coa + 1-isotetradecanoyl-sn-glycerol 3-phosphate → CoA + 1,2-diisotetradecanoyl-sn-glycerol 3-phosphate  (cytosol)
   Genes: peg.702

115. isotetradecanoyl-Diacylglycerol kinase (rxn10255), EC 2.7.1.107
   ATP + 1,2-Diisotetradecanoyl-sn-glycerol ⇌ ADP + 1,2-diisotetradecanoyl-sn-glycerol 3-phosphate  (cytosol)
   Genes: peg.314

116. isotetradecanoyl-phosphatidate cytidylyltransferase (rxn10222), EC 2.7.7.41
   CTP + 1,2-diisotetradecanoyl-sn-glycerol 3-phosphate ⇌ PPi + CDP-1,2-diisotetradecanoylglycerol  (cytosol)
   Genes: peg.885

117. isotetradecanoyl-CDPdiacylglycerol-serine O-phosphatidyltransferase (rxn10228), EC 2.7.8.8
   L-Serine + CDP-1,2-diisotetradecanoylglycerol → CMP + H+ + Diisotetradecanoylphosphatidylserine  (cytosol)
   Genes: peg.399

118. isotetradecanoyl-phosphatidylserine decarboxylase (rxn10234), EC 4.1.1.65
   2 H+ + Diisotetradecanoylphosphatidylserine ⇌ CO2 + Diisotetradecanoylphosphatidylethanolamine  (cytosol)
   Genes: peg.151

119. isotetradecanoyl-CDPdiacylglycerol:sn-glycerol-3-phosphate 3-phosphatidyltransferase (rxn10261), EC 2.7.8.5
   Glycerol-3-phosphate + CDP-1,2-diisotetradecanoylglycerol ⇌ CMP + Diisotetradecanoylphosphatidylglycerophosphate  (cytosol)
   Genes: peg.117

120. isotetradecanoyl-Phosphatidylglycerophosphate phosphohydrolase (rxn10267), EC 3.1.3.27
   H2O + Diisotetradecanoylphosphatidylglycerophosphate → Phosphate + H+ + Diisotetradecanoylphosphatidylglycerol  (cytosol)
   Genes: peg.1244

121. tetradecanoyl-ACP:[acyl-carrier-protein] transferase (rxn05457), EC 2.3.1.1
   CoA + Myristoyl-ACP ⇌ Myristoyl-CoA + ACP  (cytosol)
   Genes: peg.147

122. myristoyl-glycerol-3-phosphate O-acyltransferase (rxn10203), EC 2.3.1.15
   Glycerol-3-phosphate + Myristoyl-CoA → CoA + 1-tetradecanoyl-sn-glycerol 3-phosphate  (cytosol)
   Genes: peg.251 or peg.716

123. Lysophospholipase L1 (2-acylglycerophosphotidate, n-C14:0) (periplasm) (rxn08797), EC 3.1.1.5
   H2O + 1-tetradecanoyl-sn-glycerol 3-phosphate ⇌ H+ + Glycerol-3-phosphate + Myristic acid  (cytosol)
   Genes: peg.615

124. glycerol-3-phosphate acyltransferase (C12:0) (rxn08546), EC 2.3.1.15
   Glycerol-3-phosphate + Dodecanoyl-ACP → ACP + 1-dodecanoyl-sn-glycerol 3-phosphate  (cytosol)
   Genes: peg.251 or peg.716

125. hexadecanoyl-ACP:[acyl-carrier-protein] transferase (rxn05458), EC 2.3.1.2
   CoA + hexadecanoyl-acp ⇌ Palmitoyl-CoA + ACP  (cytosol)
   Genes: peg.147

126. palmitoyl-glycerol-3-phosphate O-acyltransferase (rxn10202), EC 2.3.1.15
   Glycerol-3-phosphate + Palmitoyl-CoA → CoA + 1-hexadecanoyl-sn-glycerol 3-phosphate  (cytosol)
   Genes: peg.251 or peg.716

127. palmitoyl-1-acylglycerol-3-phosphate O-acyltransferase (rxn10211), EC 2.3.1.51
   Palmitoyl-CoA + 1-hexadecanoyl-sn-glycerol 3-phosphate → CoA + 1,2-dihexadecanoyl-sn-glycerol 3-phosphate  (cytosol)
   Genes: peg.702

128. diacylglycerol kinase (n-C16:0) (rxn08297), EC 2.7.1.107
   ATP + 1,2-Diacyl-sn-glycerol dihexadecanoyl ⇌ ADP + 1,2-dihexadecanoyl-sn-glycerol 3-phosphate  (cytosol)
   Genes: peg.314

129. CDP-diacylglycerol synthetase (n-C16:0) (rxn08309), EC 2.7.7.41
   CTP + 1,2-dihexadecanoyl-sn-glycerol 3-phosphate ⇌ PPi + CDP-1,2-dihexadecanoylglycerol  (cytosol)
   Genes: peg.885

130. Phosphatidylserine syntase (n-C16:0) (rxn09208), EC 2.7.8.8
   L-Serine + CDP-1,2-dihexadecanoylglycerol → CMP + H+ + phosphatidylserine dihexadecanoyl  (cytosol)
   Genes: peg.399

131. Phosphatidylserine decarboxylase (n-C16:0) (rxn09200), EC 4.1.1.65
   2 H+ + phosphatidylserine dihexadecanoyl ⇌ CO2 + phosphatidylethanolamine dihexadecanoyl  (cytosol)
   Genes: peg.151

132. Phosphatidylglycerol synthase (n-C16:0) (rxn09111), EC 2.7.8.5
   Glycerol-3-phosphate + CDP-1,2-dihexadecanoylglycerol ⇌ CMP + Phosphatidylglycerophosphate dihexadecanoyl  (cytosol)
   Genes: peg.117

133. phosphatidylglycerol phosphate phosphatase (n-C16:0) (rxn09104), EC 3.1.3.27
   H2O + Phosphatidylglycerophosphate dihexadecanoyl → Phosphate + H+ + Phosphatidylglycerol dihexadecanoyl  (cytosol)
   Genes: peg.1244

134. 1-hexadecanoyl-sn-glycerol 3-phosphate O-acyltransferase (n-C16:0) (rxn08086), EC 2.3.1.51
   Palmitoyl-ACP + 1-hexadecanoyl-sn-glycerol 3-phosphate → ACP + 1,2-dihexadecanoyl-sn-glycerol 3-phosphate  (cytosol)
   Genes: peg.702

135. 13-methyl-tetra-decanoyl-ACP:[acyl-carrier-protein] transferase (rxn05453), EC 2.3.1.0
   CoA + 13-methyl-tetra-decanoyl-ACP ⇌ fa3coa + ACP  (cytosol)
   Genes: peg.147

136. isopentadecanoyl-1-acylglycerol-3-phosphate O-acyltransferase (rxn10217), EC 2.3.1.51
   fa3coa + 1-isopentadecanoyl-sn-glycerol 3-phosphate → CoA + 1,2-diisopentadecanoyl-sn-glycerol 3-phosphate  (cytosol)
   Genes: peg.702

137. isopentadecanoyl-Diacylglycerol kinase (rxn10256), EC 2.7.1.107
   ATP + 1,2-Diisopentadecanoyl-sn-glycerol ⇌ ADP + 1,2-diisopentadecanoyl-sn-glycerol 3-phosphate  (cytosol)
   Genes: peg.314

138. isopentadecanoyl-phosphatidate cytidylyltransferase (rxn10223), EC 2.7.7.41
   CTP + 1,2-diisopentadecanoyl-sn-glycerol 3-phosphate ⇌ PPi + CDP-1,2-diisopentadecanoylglycerol  (cytosol)
   Genes: peg.885

139. isopentadecanoyl-CDPdiacylglycerol:sn-glycerol-3-phosphate 3-phosphatidyltransferase (rxn10262), EC 2.7.8.5
   Glycerol-3-phosphate + CDP-1,2-diisopentadecanoylglycerol ⇌ CMP + Diisopentadecanoylphosphatidylglycerophosphate  (cytosol)
   Genes: peg.117

140. isopentadecanoyl-Phosphatidylglycerophosphate phosphohydrolase (rxn10268), EC 3.1.3.27
   H2O + Diisopentadecanoylphosphatidylglycerophosphate → Phosphate + H+ + Diisopentadecanoylphosphatidylglycerol  (cytosol)
   Genes: peg.1244

141. isopentadecanoyl-CDPdiacylglycerol-serine O-phosphatidyltransferase (rxn10229), EC 2.7.8.8
   L-Serine + CDP-1,2-diisopentadecanoylglycerol → CMP + H+ + Diisopentadecanoylphosphatidylserine  (cytosol)
   Genes: peg.399

142. isopentadecanoyl-phosphatidylserine decarboxylase (rxn10235), EC 4.1.1.65
   2 H+ + Diisopentadecanoylphosphatidylserine ⇌ CO2 + Diisopentadecanoylphosphatidylethanolamine  (cytosol)
   Genes: peg.151

143. isopentadecanoyl-glycerol-3-phosphate O-acyltransferase (rxn10208), EC 2.3.1.15
   Glycerol-3-phosphate + fa3coa → CoA + 1-isopentadecanoyl-sn-glycerol 3-phosphate  (cytosol)
   Genes: peg.251 or peg.716

144. 14-methyl-hexa-decanoyl-ACP:[acyl-carrier-protein] transferase (rxn05452), EC 2.3.1.0
   CoA + 14-methyl-hexa-decanoyl-ACP ⇌ fa12coa + ACP  (cytosol)
   Genes: peg.147

145. anteisoheptadecanoyl-1-acylglycerol-3-phosphate O-acyltransferase (rxn10215), EC 2.3.1.51
   fa12coa + 1-anteisoheptadecanoyl-sn-glycerol 3-phosphate → CoA + 1,2-dianteisoheptadecanoyl-sn-glycerol 3-phosphate  (cytosol)
   Genes: peg.702

146. anteisoheptadecanoyl-Diacylglycerol kinase (rxn10254), EC 2.7.1.107
   ATP + 1,2-Dianteisoheptadecanoyl-sn-glycerol ⇌ ADP + 1,2-dianteisoheptadecanoyl-sn-glycerol 3-phosphate  (cytosol)
   Genes: peg.314

147. anteisoheptadecanoyl-phosphatidate cytidylyltransferase (rxn10221), EC 2.7.7.41
   CTP + 1,2-dianteisoheptadecanoyl-sn-glycerol 3-phosphate ⇌ PPi + CDP-1,2-dianteisoheptadecanoylglycerol  (cytosol)
   Genes: peg.885

148. anteisoheptadecanoyl-CDPdiacylglycerol-serine O-phosphatidyltransferase (rxn10227), EC 2.7.8.8
   L-Serine + CDP-1,2-dianteisoheptadecanoylglycerol → CMP + H+ + Dianteisoheptadecanoylphosphatidylserine  (cytosol)
   Genes: peg.399

149. anteisoheptadecanoyl-phosphatidylserine decarboxylase (rxn10233), EC 4.1.1.65
   2 H+ + Dianteisoheptadecanoylphosphatidylserine ⇌ CO2 + Dianteisoheptadecanoylphosphatidylethanolamine  (cytosol)
   Genes: peg.151

150. Biomass (bio00028)
   40 H2O + 40 ATP + 3.77644e-06 NAD + 3.37382e-06 NADP + 3.27225e-06 CoA + 1.42045e-05 PPi + 3.19285e-06 FAD + 1.01626e-05 Pyridoxal phosphate + 6.26566e-06 S-Adenosyl-L-methionine + 7.22543e-06 AMP + 4.54545e-05 Mn2+ + 5.66893e-06 GDP + 3.84615e-05 Zn2+ + 4.80769e-06 GTP + 8.16993e-06 GSH + 7.76398e-06 CMP + 2.60417e-05 Sulfate + 5.20833e-06 CTP + 5.91017e-06 TPP + 3.96825e-05 Cu2+ + 6.25e-05 Ca2+ + 5.64334e-06 Tetrahydrofolate + 6.23441e-06 CDP + 7.14286e-05 Cl- + 2.77778e-05 Putrescine + 6.90608e-06 GMP + 4.23729e-05 Co2+ + 5.30786e-06 10-Formyltetrahydrofolate + 6.41026e-05 K+ + 6.64894e-06 Riboflavin + 0.000104167 Mg + 1.68919e-05 Spermidine + 5.47046e-06 5-Methyltetrahydrofolate + 6.76407e-05 Bactoprenyl diphosphate + 4.46429e-05 Fe2+ + 4.46429e-05 fe3 + 0.025 DNA + 0.05 mRNA + 0.5 Protein + 7.0028e-06 ACP + 3.56125e-06 2-Demethylmenaquinone 8 + 1.49844e-05 core oligosaccharide lipid A + 3.49162e-06 Menaquinone 8 + 1.67336e-05 phosphatidylethanolamine dioctadecanoyl + 1.60875e-05 Phosphatidylglycerol dioctadecanoyl + 3.15338e-05 Peptidoglycan polymer (n subunits) + 1.73853e-05 Diisoheptadecanoylphosphatidylethanolamine + 1.73853e-05 Dianteisoheptadecanoylphosphatidylethanolamine + 1.66889e-05 Diisoheptadecanoylphosphatidylglycerol + 1.66889e-05 Dianteisoheptadecanoylphosphatidylglycerol → 40 ADP + 40 Phosphate + 40 H+ + Biomass + 7.0028e-06 apo-ACP + 3.15338e-05 Peptidoglycan polymer (n-1 subunits)  (cytosol)
   Genes: BOF

151. CoA:apo-[acyl-carrier-protein] pantetheinephosphotransferase (rxn06023), EC 2.7.8.7
   CoA + apo-ACP ⇌ Adenosine 3-5-bisphosphate + ACP  (cytosol)
   Genes: GAP FILLING

152. 12-methyl-tetra-decanoyl-ACP:[acyl-carrier-protein] transferase (rxn05451), EC 2.3.1.0
   CoA + 12-methyl-tetra-decanoyl-ACP ⇌ fa4coa + ACP  (cytosol)
   Genes: peg.147

153. anteisopentadecanoyl-glycerol-3-phosphate O-acyltransferase (rxn10209), EC 2.3.1.15
   Glycerol-3-phosphate + fa4coa → CoA + 1-anteisopentadecanoyl-sn-glycerol 3-phosphate  (cytosol)
   Genes: peg.251 or peg.716

154. anteisopentadecanoyl-1-acylglycerol-3-phosphate O-acyltransferase (rxn10218), EC 2.3.1.51
   fa4coa + 1-anteisopentadecanoyl-sn-glycerol 3-phosphate → CoA + 1,2-dianteisopentadecanoyl-sn-glycerol 3-phosphate  (cytosol)
   Genes: peg.702

155. anteisopentadecanoyl-Diacylglycerol kinase (rxn10257), EC 2.7.1.107
   ATP + 1,2-Dianteisopentadecanoyl-sn-glycerol ⇌ ADP + 1,2-dianteisopentadecanoyl-sn-glycerol 3-phosphate  (cytosol)
   Genes: peg.314

156. anteisopentadecanoyl-phosphatidate cytidylyltransferase (rxn10224), EC 2.7.7.41
   CTP + 1,2-dianteisopentadecanoyl-sn-glycerol 3-phosphate ⇌ PPi + CDP-1,2-dianteisopentadecanoylglycerol  (cytosol)
   Genes: peg.885

157. anteisopentadecanoyl-CDPdiacylglycerol-serine O-phosphatidyltransferase (rxn10230), EC 2.7.8.8
   L-Serine + CDP-1,2-dianteisopentadecanoylglycerol → CMP + H+ + Dianteisopentadecanoylphosphatidylserine  (cytosol)
   Genes: peg.399

158. anteisopentadecanoyl-phosphatidylserine decarboxylase (rxn10236), EC 4.1.1.65
   2 H+ + Dianteisopentadecanoylphosphatidylserine ⇌ CO2 + Dianteisopentadecanoylphosphatidylethanolamine  (cytosol)
   Genes: peg.151

159. anteisopentadecanoyl-CDPdiacylglycerol:sn-glycerol-3-phosphate 3-phosphatidyltransferase (rxn10263), EC 2.7.8.5
   Glycerol-3-phosphate + CDP-1,2-dianteisopentadecanoylglycerol ⇌ CMP + Dianteisopentadecanoylphosphatidylglycerophosphate  (cytosol)
   Genes: peg.117

160. anteisopentadecanoyl-Phosphatidylglycerophosphate phosphohydrolase (rxn10269), EC 3.1.3.27
   H2O + Dianteisopentadecanoylphosphatidylglycerophosphate → Phosphate + H+ + Dianteisopentadecanoylphosphatidylglycerol  (cytosol)
   Genes: peg.1244

161. 15-methyl-hexa-decanoyl-ACP:[acyl-carrier-protein] transferase (rxn05454), EC 2.3.1.0
   CoA + 15-methyl-hexa-decanoyl-ACP ⇌ fa11coa + ACP  (cytosol)
   Genes: peg.147

162. isoheptadecanoyl-1-acylglycerol-3-phosphate O-acyltransferase (rxn10214), EC 2.3.1.51
   fa11coa + 1-isoheptadecanoyl-sn-glycerol 3-phosphate → CoA + 1,2-diisoheptadecanoyl-sn-glycerol 3-phosphate  (cytosol)
   Genes: peg.702

163. isoheptadecanoyl-phosphatidate cytidylyltransferase (rxn10220), EC 2.7.7.41
   CTP + 1,2-diisoheptadecanoyl-sn-glycerol 3-phosphate ⇌ PPi + CDP-1,2-diisoheptadecanoylglycerol  (cytosol)
   Genes: peg.885

164. isoheptadecanoyl-CDPdiacylglycerol:sn-glycerol-3-phosphate 3-phosphatidyltransferase (rxn10259), EC 2.7.8.5
   Glycerol-3-phosphate + CDP-1,2-diisoheptadecanoylglycerol ⇌ CMP + Diisoheptadecanoylphosphatidylglycerophosphate  (cytosol)
   Genes: peg.117

165. isoheptadecanoyl-Phosphatidylglycerophosphate phosphohydrolase (rxn10265), EC 3.1.3.27
   H2O + Diisoheptadecanoylphosphatidylglycerophosphate → Phosphate + H+ + Diisoheptadecanoylphosphatidylglycerol  (cytosol)
   Genes: peg.1244

166. isoheptadecanoyl-CDPdiacylglycerol-serine O-phosphatidyltransferase (rxn10226), EC 2.7.8.8
   L-Serine + CDP-1,2-diisoheptadecanoylglycerol → CMP + H+ + Diisoheptadecanoylphosphatidylserine  (cytosol)
   Genes: peg.399

167. isoheptadecanoyl-phosphatidylserine decarboxylase (rxn10232), EC 4.1.1.65
   2 H+ + Diisoheptadecanoylphosphatidylserine ⇌ CO2 + Diisoheptadecanoylphosphatidylethanolamine  (cytosol)
   Genes: peg.151

168. isoheptadecanoyl-Diacylglycerol kinase (rxn10253), EC 2.7.1.107
   ATP + 1,2-Diisoheptadecanoyl-sn-glycerol ⇌ ADP + 1,2-diisoheptadecanoyl-sn-glycerol 3-phosphate  (cytosol)
   Genes: peg.314

169. isoheptadecanoyl-glycerol-3-phosphate O-acyltransferase (rxn10205), EC 2.3.1.15
   Glycerol-3-phosphate + fa11coa → CoA + 1-isoheptadecanoyl-sn-glycerol 3-phosphate  (cytosol)
   Genes: peg.251 or peg.716

170. stearyl-ACP:[acyl-carrier-protein] transferase (rxn05459), EC 2.3.1.3
   CoA + Octodecanoyl-ACP ⇌ strcoa + ACP  (cytosol)
   Genes: peg.147

171. stearoyl-1-acylglycerol-3-phosphate O-acyltransferase (rxn10213), EC 2.3.1.51
   strcoa + 1-octadecanoyl-sn-glycerol 3-phosphate → CoA + 1,2-dioctadecanoyl-sn-glycerol 3-phosphate  (cytosol)
   Genes: peg.702

172. CDP-diacylglycerol synthetase (n-C18:0) (rxn08311), EC 2.7.7.41
   CTP + 1,2-dioctadecanoyl-sn-glycerol 3-phosphate ⇌ PPi + CDP-1,2-dioctadecanoylglycerol  (cytosol)
   Genes: peg.885

173. Phosphatidylglycerol synthase (n-C18:0) (rxn09113), EC 2.7.8.5
   Glycerol-3-phosphate + CDP-1,2-dioctadecanoylglycerol ⇌ CMP + Phosphatidylglycerophosphate dioctadecanoyl  (cytosol)
   Genes: peg.117

174. phosphatidylglycerol phosphate phosphatase (n-C18:0) (rxn09106), EC 3.1.3.27
   H2O + Phosphatidylglycerophosphate dioctadecanoyl → Phosphate + H+ + Phosphatidylglycerol dioctadecanoyl  (cytosol)
   Genes: peg.1244

175. Phosphatidylserine syntase (n-C18:0) (rxn09210), EC 2.7.8.8
   L-Serine + CDP-1,2-dioctadecanoylglycerol → CMP + H+ + phosphatidylserine dioctadecanoyl  (cytosol)
   Genes: peg.399

176. Phosphatidylserine decarboxylase (n-C18:0) (rxn09202), EC 4.1.1.65
   2 H+ + phosphatidylserine dioctadecanoyl ⇌ CO2 + phosphatidylethanolamine dioctadecanoyl  (cytosol)
   Genes: peg.151

177. diacylglycerol kinase (n-C18:0) (rxn08299), EC 2.7.1.107
   ATP + 1,2-Diacyl-sn-glycerol dioctadecanoyl ⇌ ADP + 1,2-dioctadecanoyl-sn-glycerol 3-phosphate  (cytosol)
   Genes: peg.314

178. stearoyl-glycerol-3-phosphate O-acyltransferase (rxn10204), EC 2.3.1.15
   Glycerol-3-phosphate + strcoa → CoA + 1-octadecanoyl-sn-glycerol 3-phosphate  (cytosol)
   Genes: peg.251 or peg.716

179. 1-octadecanoyl-sn-glycerol 3-phosphate O-acyltransferase (n-C18:0) (rxn08088), EC 2.3.1.51
   Octadecanoyl-ACP + 1-octadecanoyl-sn-glycerol 3-phosphate → ACP + 1,2-dioctadecanoyl-sn-glycerol 3-phosphate  (cytosol)
   Genes: peg.702

180. Lysophospholipase L1 (2-acylglycerophosphotidate, n-C18:0) (periplasm) (rxn10368), EC 3.1.1.5
   H2O + 1-octadecanoyl-sn-glycerol 3-phosphate ⇌ H+ + Glycerol-3-phosphate + ocdca_C18H35O2  (cytosol)
   Genes: peg.615

181. Phosphatidylglycerol synthase (n-C16:1) (rxn09112), EC 2.7.8.5
   Glycerol-3-phosphate + CDP-1,2-dihexadec-9-enoylglycerol ⇌ CMP + Phosphatidylglycerophosphate dihexadec-9-enoyl  (cytosol)
   Genes: peg.117

182. phosphatidylglycerol phosphate phosphatase (n-C16:1) (rxn09105), EC 3.1.3.27
   H2O + Phosphatidylglycerophosphate dihexadec-9-enoyl → Phosphate + H+ + Phosphatidylglycerol dihexadec-9-enoyl  (cytosol)
   Genes: peg.1244

183. Lysophospholipase L1 (2-acylglycerophosphotidate, n-C16:1) (periplasm) (rxn08800), EC 3.1.1.5
   H2O + 1-hexadec-9-enoyl-sn-glycerol 3-phosphate ⇌ H+ + Glycerol-3-phosphate + hexadecenoate  (cytosol)
   Genes: peg.615

184. Lysophospholipase L2 (2-acylglycerophosphotidate, n-C18:1) (rxn08823), EC 3.1.1.5
   H2O + 2-octadec-11-enoyl-sn-glycerol 3-phosphate ⇌ H+ + Glycerol-3-phosphate + octadecenoate  (cytosol)
   Genes: peg.615

185. Lysophospholipase L2 (2-acylglycerophosphotidate, n-C14:1) (rxn08819), EC 3.1.1.5
   H2O + 2-tetradec-7-enoyl-sn-glycerol 3-phosphate ⇌ H+ + Glycerol-3-phosphate + tetradecenoate  (cytosol)
   Genes: peg.615

186. glycerol-3-phosphate acyltransferase (C18:0) (rxn08551), EC 2.3.1.15
   Glycerol-3-phosphate + Octadecanoyl-ACP → ACP + 1-octadecanoyl-sn-glycerol 3-phosphate  (cytosol)
   Genes: peg.251 or peg.716

187. Lysophospholipase L1 (2-acylglycerophosphotidate, n-C18:0) (periplasm) (rxn08801), EC 3.1.1.5
   H2O + 1-octadecanoyl-sn-glycerol 3-phosphate ⇌ H+ + Glycerol-3-phosphate + ocdca  (cytosol)
   Genes: peg.615

188. glycerol-3-phosphate acyltransferase (C14:0) (rxn08547), EC 2.3.1.15
   Glycerol-3-phosphate + Myristoyl-ACP → ACP + 1-tetradecanoyl-sn-glycerol 3-phosphate  (cytosol)
   Genes: peg.251 or peg.716

189. 1-tetradecanoyl-sn-glycerol 3-phosphate O-acyltransferase (n-C14:0) (rxn08084), EC 2.3.1.51
   Myristoyl-ACP + 1-tetradecanoyl-sn-glycerol 3-phosphate → ACP + 1,2-ditetradecanoyl-sn-glycerol 3-phosphate  (cytosol)
   Genes: peg.702

190. CDP-diacylglycerol synthetase (n-C14:0) (rxn08307), EC 2.7.7.41
   CTP + 1,2-ditetradecanoyl-sn-glycerol 3-phosphate ⇌ PPi + CDP-1,2-ditetradecanoylglycerol  (cytosol)
   Genes: peg.885

191. Phosphatidylserine syntase (n-C14:0) (rxn09206), EC 2.7.8.8
   L-Serine + CDP-1,2-ditetradecanoylglycerol → CMP + H+ + phosphatidylserine ditetradecanoyl  (cytosol)
   Genes: peg.399

192. Phosphatidylserine decarboxylase (n-C14:0) (rxn09198), EC 4.1.1.65
   2 H+ + phosphatidylserine ditetradecanoyl ⇌ CO2 + phosphatidylethanolamine ditetradecanoyl  (cytosol)
   Genes: peg.151

193. Phosphatidylglycerol synthase (n-C14:0) (rxn09109), EC 2.7.8.5
   Glycerol-3-phosphate + CDP-1,2-ditetradecanoylglycerol ⇌ CMP + Phosphatidylglycerophosphate ditetradecanoyl  (cytosol)
   Genes: peg.117

194. phosphatidylglycerol phosphate phosphatase (n-C14:0) (rxn09102), EC 3.1.3.27
   H2O + Phosphatidylglycerophosphate ditetradecanoyl → Phosphate + H+ + Phosphatidylglycerol ditetradecanoyl  (cytosol)
   Genes: peg.1244

195. diacylglycerol kinase (n-C14:0) (rxn08295), EC 2.7.1.107
   ATP + 1,2-Diacyl-sn-glycerol ditetradecanoyl ⇌ ADP + 1,2-ditetradecanoyl-sn-glycerol 3-phosphate  (cytosol)
   Genes: peg.314

196. myristoyl-1-acylglycerol-3-phosphate O-acyltransferase (rxn10212), EC 2.3.1.51
   Myristoyl-CoA + 1-tetradecanoyl-sn-glycerol 3-phosphate → CoA + 1,2-ditetradecanoyl-sn-glycerol 3-phosphate  (cytosol)
   Genes: peg.702

197. Glycerophosphodiester phosphodiesterase (Glycerophosphoglycerol) (rxn08669), EC 3.1.4.46
   H2O + Glycerophosphoglycerol ⇌ Glycerol-3-phosphate + Glycerol  (cytosol)
   Genes: peg.659

198. Lysophospholipase L2 (2-acylglycerophosphotidate, n-C14:0) (rxn08818), EC 3.1.1.5
   H2O + 2-tetradecanoyl-sn-glycerol 3-phosphate ⇌ H+ + Glycerol-3-phosphate + Myristic acid  (cytosol)
   Genes: peg.615

199. glycerol-3-phosphate transport in via proton symport (rxn05578)
   H+ [extracellular] + Glycerol-3-phosphate [extracellular] ⇌ H+ [cytosol] + Glycerol-3-phosphate [cytosol]
   Genes: peg.656

200. glycerol-3-phosphate dehydrogenase (demethylmenaquinone-8) (rxn08558), EC 1.1.99.5
   Glycerol-3-phosphate + 2-Demethylmenaquinone 8 → Glycerone-phosphate + 2-Demethylmenaquinol 8  (cytosol)
   Genes: peg.653 and peg.654 and peg.655

201. D-Fructose 1-phosphate D-glyceraldehyde-3-phosphate-lyase (rxn01870), EC 4.1.2.13
   D-fructose-1-phosphate ⇌ Glycerone-phosphate + D-Glyceraldehyde  (cytosol)
   Genes: peg.495

202. fumarate reductase (rxn08528), EC 1.3.99.1
   Fumarate + 2-Demethylmenaquinol 8 ⇌ Succinate + 2-Demethylmenaquinone 8  (cytosol)
   Genes: peg.800 and peg.801 and peg.802 and peg.803

203. rxn04713, EC 2.8.3.-
   Succinyl-CoA + Naphthyl-2-methyl-succinic acid ⇌ Succinate + Naphthyl-2-methyl-succinyl-CoA  (cytosol)
   Genes: peg.741 and peg.742